Pathway: Bacterial secretion system - Phaeobacter inhibens 2.10
KEGG pathway pgl03070
Organism: Phaeobacter inhibens 2.10 (Prokaryotes > Bacteria > Alphaproteobacteria > Phaeobacter)
Genes are placed on KEGG's reference pathway by orthology. The organism may not use every step.
Class: Environmental Information Processing > Membrane transport

## Genes
PGA2_c22040: putative outer membrane efflux protein [K12340]
secD (PGA2_c18010): protein-export membrane protein SecD [K03072]
secF (PGA2_c18000): protein-export membrane protein SecF [K03074]
PGA2_c29530: putative preprotein translocase, secE subunit [K03073]
PGA2_c21910: preprotein translocase secG-like protein [K03075]
secY (PGA2_c29020): preprotein translocase SecY [K03076]
PGA2_c18020: preprotein translocase YajC-like protein [K03210]
oxaA (PGA2_c28790): inner membrane protein OxaA [K03217]
secA (PGA2_c32790): protein translocase subunit SecA [K03070; EC 7.4.2.8]
PGA2_c21530: putative cell division protein [K03110]
secB (PGA2_c33380): protein-export protein SecB [K03071]
ffh (PGA2_c30250): signal recognition particle protein Ffh [K03106; EC 3.6.5.4]
tatA (PGA2_c10550): putative independent protein translocase protein TatA [K03116]
tatB (PGA2_c10560): putative sec-independent protein translocase protein TatB [K03117]
tatC (PGA2_c10570): putative sec-independent protein translocase protein TatC [K03118]
